One subsystem of Path2Models BMID000000140239, a genome-scale metabolic model of Pseudomonas fluorescens (strain Pf-5 / ATCC BAA-477): 19 reactions and 37 genes.
The model assigns no subsystems; reactions are grouped by the KEGG pathway of their KEGG reaction, so a group may be only a fragment of its pathway. Arrows are two-way because the pipeline did not curate directions.

- H2O + crotonoyl-CoA(4-) <=> (S)-3-hydroxybutanoyl-CoA(4-) in the intracellular. (S)-3-Hydroxybutanoyl-CoA hydro-lyase (EC 4.2.1.-, 4.2.1.116, 4.2.1.17, 4.2.1.55), encoded by PFL_1836 or PFL_1840 or PFL_1940 or PFL_3064 or PFL_3267. KEGG R03026.
- H(+) + acetoacetyl-CoA(4-) + NADPH <=> (S)-3-hydroxybutanoyl-CoA(4-) + NADP(+) in the intracellular. (S)-3-Hydroxybutanoyl-CoA:NADP+ oxidoreductase (EC 1.1.1.157, 1.1.1.35), encoded by PFL_2166 or PFL_5754 or PFL_1479 or PFL_1836 or PFL_1940. KEGG R01976.
- H2O + 3,4-dihydroxybenzoate + NADP(+) <=> H(+) + 4-hydroxybenzoate + dioxygen + NADPH in the intracellular. 4-hydroxybenzoate,NADPH:oxygen oxidoreductase (3-hydroxylating) (EC 1.14.13.2, 1.14.13.33), encoded by PFL_5170. KEGG R01298.
- H2O + 4-hydroxybenzoyl-CoA(4-) <=> H(+) + CoA + 4-hydroxybenzoate in the intracellular. 4-Hydroxybenzoyl-CoA hydrolase (EC 3.1.2.23), encoded by PFL_4762. KEGG R01301.
- diphosphate(3-) + AMP + 4-hydroxybenzoyl-CoA(4-) <=> CoA + 4-hydroxybenzoate + ATP in the intracellular. 4-Hydroxybenzoate:CoA ligase (AMP-forming) (EC 6.2.1.27), encoded by PFL_4762. KEGG R01300.
- H2O + 3,4-dihydroxybenzoate + NAD(+) <=> H(+) + NADH(2-) + 4-hydroxybenzoate + dioxygen in the intracellular. 4-hydroxybenzoate,NADH:oxygen oxidoreductase (3-hydroxylating) (EC 1.14.13.33), encoded by PFL_5170. KEGG R01296.
- NADH(2-) + CO(2) + catechol <=> (1R,6S)-1,6-dihydroxycyclohexa-2,4-diene-1-carboxylate + NAD(+) in the intracellular. (1R,6S)-1,6-dihydroxycyclohexa-2,4-diene-1-carboxylate:NAD+ oxidoreductase (decarboxylating) (EC 1.3.1.25), encoded by PFL_3855. KEGG R00813.
- H(+) + NADH(2-) + benzoate + dioxygen <=> (1R,6S)-1,6-dihydroxycyclohexa-2,4-diene-1-carboxylate + NAD(+) in the intracellular. R05621 (EC 1.14.12.10), encoded by PFL_3856 or PFL_3857 or PFL_3858. KEGG R05621.
- H(+) + benzoate + dioxygen + NADPH <=> (1R,6S)-1,6-dihydroxycyclohexa-2,4-diene-1-carboxylate + NADP(+) in the intracellular. R05622 (EC 1.14.12.10), encoded by PFL_3856 or PFL_3857 or PFL_3858. KEGG R05622.
- 2 H(+) + 3-carboxy-cis,cis-muconate(3-) <=> 3,4-dihydroxybenzoate + dioxygen in the intracellular. Protocatechuate:oxygen 3,4-oxidoreductase (decyclizing) (EC 1.13.11.3), encoded by PFL_1320 or PFL_1321 or PFL_5395 or PFL_5396. KEGG R01631.
- 2 H(+) + cis,cis-muconate <=> catechol + dioxygen in the intracellular. Catechol:oxygen 1,2-oxidoreductase(decyclizing) (EC 1.13.11.1), encoded by PFL_3860. KEGG R00817.
- CoA + acetoacetyl-CoA(4-) <=> 2 acetyl-CoA(4-) in the intracellular. Acetyl-CoA:acetyl-CoA C-acetyltransferase (EC 2.3.1.16, 2.3.1.9), encoded by PFL_0706 or PFL_1478 or PFL_1835 or PFL_2321 or PFL_2942 or PFL_3066 or PFL_3644 or PFL_4330 or PFL_5283. KEGG R00238.
- CoA + 3-oxoadipyl-CoA(5-) <=> acetyl-CoA(4-) + succinyl-CoA(5-) in the intracellular. Succinyl-CoA:acetyl-CoA C-acyltransferase (EC 2.3.1.-, 2.3.1.16, 2.3.1.174), encoded by PFL_1319 or PFL_1941. KEGG R00829.
- H(+) + 3-carboxy-cis,cis-muconate(3-) <=> 2-(carboxylatomethyl)-5-oxo-2,5-dihydro-2-furoate(2-) in the intracellular. 2-Carboxy-2,5-dihydro-5-oxofuran-2-acetate lyase (decyclizing) (EC 5.5.1.2), encoded by PFL_1323. KEGG R03307.
- H(+) + 2-(carboxylatomethyl)-5-oxo-2,5-dihydro-2-furoate(2-) <=> CO(2) + 5-oxo-4,5-dihydro-2-furylacetate in the intracellular. 4-Carboxymuconolactone carboxy-lyase (EC 4.1.1.44), encoded by PFL_0890 or PFL_1325. KEGG R03470.
- H2O + 5-oxo-4,5-dihydro-2-furylacetate <=> H(+) + 3-oxoadipate in the intracellular. 4-carboxymethylbut-3-en-4-olide enol-lactonohydrolase (EC 3.1.1.24), encoded by PFL_1324. KEGG R02991.
- 5-oxo-2,5-dihydro-2-furylacetate <=> 5-oxo-4,5-dihydro-2-furylacetate in the intracellular. 5-oxo-2,5-dihydrofuran-2-acetate delta3-delat2-isomerase (EC 5.3.3.4), encoded by PFL_3861. KEGG R04260, R06990.
- H(+) + cis,cis-muconate <=> 5-oxo-2,5-dihydro-2-furylacetate in the intracellular. 2,5-Dihydro-5-oxofuran-2-acetate lyase (decyclizing) (EC 5.5.1.1), encoded by PFL_3862. KEGG R03959, R06989.
- (3E)-2-oxohex-3-enedioate <=> (3E)-2-oxohex-3-enedioate in the intracellular. R03966 (EC 5.3.2.-, 5.3.2.6), encoded by PFL_2653. KEGG R03966.

Subsystem: Benzoate degradation